One subsystem of EMBL GEMs Fusobacterium mortiferum ATCC 9817, a genome-scale metabolic model of Fusobacterium mortiferum ATCC 9817: 10 reactions and 7 genes.
The model file names no subsystems; reactions are grouped by the subsystem or pathway that their identifiers have in BiGG, VMH, KEGG or MetaCyc, so a group may be only a fragment of its pathway.

reaction | equation | compartment | EC | gene rule | PMID
Acetolactate synthase | H+ + 2 Pyruvate → (S)-2-Acetolactate + CO2 | cytosol | 2.2.1.6 | ilvB [WP_005887125_1] and C4N19_RS11225 [WP_005887128_1] | -
Ketol-acid reductoisomerase (2,3-dihydroxy-3-methylbutanoate) | (R)-2,3-Dihydroxy-3-methylbutanoate + NADP+ ⇌ (S)-2-Acetolactate + H+ + NADPH | cytosol | 1.1.1.86 | ilvC [WP_005887131_1] | -
Dihydroxy-acid dehydratase (2,3-dihydroxy-3-methylbutanoate) | (R)-2,3-Dihydroxy-3-methylbutanoate → 3-Methyl-2-oxobutanoate + H2O | cytosol | 4.2.1.9 | ilvD [WP_005883950_1] or ilvD [WP_005887122_1] | -
Valine transaminase | 2-Oxoglutarate + L-Valine ⇌ 3-Methyl-2-oxobutanoate + L-Glutamate | cytosol | 2.6.1.6 | WP_005887154.1 | -
Isoleucine transaminase | 2-Oxoglutarate + L-Isoleucine ⇌ (S)-3-Methyl-2-oxopentanoate + L-Glutamate | cytosol | 2.6.1.42 | WP_005887154.1 | -
Leucine transaminase | 2-Oxoglutarate + L-Leucine ⇌ 4-Methyl-2-oxopentanoate + L-Glutamate | cytosol | 2.6.1.67 | WP_005887154.1 | -
L-threonine deaminase | L-Threonine → 2-Oxobutanoate + Ammonium | cytosol | 4.3.1.19 | ilvA [WP_005884342_1] or C4N19_RS02935 [WP_005886047_1] | -
2-aceto-2-hydroxybutanoate synthase | 2-Oxobutanoate + H+ + Pyruvate → (S)-2-Aceto-2-hydroxybutanoate + CO2 | cytosol | 2.2.1.6 | ilvB [WP_005887125_1] and C4N19_RS11225 [WP_005887128_1] | -
Ketol-acid reductoisomerase (2-Acetolactate) | (S)-2-Aceto-2-hydroxybutanoate + H+ + NADPH ⇌ (R)-2,3-Dihydroxy-3-methylpentanoate + NADP+ | cytosol | 1.1.1.86 | ilvC [WP_005887131_1] | -
Dihydroxy-acid dehydratase (2,3-dihydroxy-3-methylpentanoate) | (R)-2,3-Dihydroxy-3-methylpentanoate → (S)-3-Methyl-2-oxopentanoate + H2O | cytosol | 4.2.1.9 | ilvD [WP_005883950_1] or ilvD [WP_005887122_1] | -

Genes: ilvB, C4N19_RS11225, ilvD, WP_005887154.1, ilvC, ilvA, C4N19_RS02935

Subsystem: Valine, leucine, and isoleucine metabolism